# Sulfur cycle - Pseudomonas wenzhouensis
KEGG pathway pwz01320
Organism: Pseudomonas wenzhouensis (Prokaryotes > Bacteria > other Gammaproteobacteria > Pseudomonas)
Derived from the reference map by orthology, which does not show that the pathway is active here.
Class: Pathway map

Sulfur is one of the six most common chemical elements CHNOPS that constitute living organisms. This map shows a biogeochemical cycle of sulfur compounds and how different microorganisms are responsible for chemical transformations under different environments including atmospheric, hydrospheric and lithospheric environments. Details of chemical reactions and responsible enzymes are shown in map00920 for Sulfur metabolism. Here chemical transformations are represented by KEGG modules, including sulfur reduction from elemental sulfur to hydrogen sulfide by sulfur-reducing bacteria and archaea, sulfide oxidation from hydrogen sulfide to elemental sulfur by sulfur-oxidizing phototrophs, sulfur oxidataion from thiosulfate to sulfate by sulfur-oxidizing chemotrophs, dissimilatory sulfate reduction by sulfate-reducing bacteria and archaea, and assimilatory sulfate reduction by both prokaryotes and eukaryotes excluding animals.

Assimilatory sulfate reduction, sulfate => H2S (module M00176, complete in this genome):
1) Sulfate => Adenylyl sulfate. ATP + Sulfate <=> Diphosphate + Adenylyl sulfate (R00529, EC 2.7.7.4). Catalysed by bifunctional enzyme CysN/CysC: cysN (J7655_04190); sulfate adenylyltransferase subunit 2: cysD (J7655_04185).
2) Adenylyl sulfate => 3'-Phosphoadenylyl sulfate. ATP + Adenylyl sulfate <=> ADP + 3'-Phosphoadenylyl sulfate (R00509, EC 2.7.1.25). Catalysed by bifunctional enzyme CysN/CysC: cysN.
3) 3'-Phosphoadenylyl sulfate => Sulfite. Thioredoxin + 3'-Phosphoadenylyl sulfate <=> Thioredoxin disulfide + Sulfite + Adenosine 3',5'-bisphosphate (R02021, EC 1.8.4.8). Catalysed by phosphoadenosine phosphosulfate reductase: J7655_10375.
4) Sulfite => Hydrogen sulfide. Hydrogen sulfide + 3 NADP+ + 3 H2O <=> Sulfite + 3 NADPH + 3 H+ (R00858, EC 1.8.1.2). Catalysed by sulfite reductase (NADPH) flavoprotein alpha-component: J7655_03810, J7655_03845; sulfite reductase (NADPH) hemoprotein beta-component: J7655_07085, J7655_10655.

Further reactions:
- Thiosulfate => Sulfate. Thiosulfate + 5 H2O + 8 Ferricytochrome c <=> 2 Sulfate + 8 Ferrocytochrome c + 10 H+ (R10151). Catalysed by sulfur-oxidizing protein SoxY: J7655_09620.
- Hydrogen sulfide => L-Cysteine. O-Acetyl-L-serine + Hydrogen sulfide <=> L-Cysteine + Acetate (R00897, EC 2.5.1.47). Catalysed by cysteine synthase: cysK (J7655_12785).

Modules complete in this genome:
- Cysteine biosynthesis, serine => cysteine (M00021)
- Assimilatory sulfate reduction, sulfate => H2S (M00176)
